One subsystem of JX_bin_27_pep (JianfengLiu1/Biohydrogen_GEMs_iMeta), a genome-scale metabolic model of an organism or community that the file does not name: 10 reactions and 9 genes.
The model file names no subsystems; reactions are grouped by the subsystem or pathway that their identifiers have in BiGG, VMH, KEGG or MetaCyc, so a group may be only a fragment of its pathway.

- Acetyl-CoA + Decanoyl CoA <=> 3-Oxododecanoyl-CoA + CoA in the cytosol. Acetyl CoA C acyltransferase  decanoyl CoA (EC 2.3.1.16), no gene assigned. Rhea 31183, 31184; KEGG R04742; MetaNetX MNXR95200.
- Acetyl-CoA + Dodecanoyl CoA n C120CoA <=> 3-Oxotetradecanoyl-CoA + CoA in the cytosol. Acetyl CoA C acyltransferase  dodecanoyl CoA, no gene assigned. MetaNetX MNXR95202.
- 2 2-Methylbutanoyl-CoA + O2 => 2 Trans-2-Methylbut-2-enoyl-CoA + 2 H2O in the cytosol. Acyl CoA dehydrogenase  2 methylbutnoyl CoA (EC 1.3.99.2), encoded by JX_bin_27_GM000762. MetaNetX MNXR95309.
- Decanoyl CoA + NAD+ <=> Trans-Dec-2-enoyl-CoA + H+ + NADH in the cytosol. Acyl CoA dehydrogenase  decanoyl CoA (EC 1.3.99.3), encoded by JX_bin_27_GM000762. MetaNetX MNXR95312.
- Dodecanoyl CoA n C120CoA + NAD+ <=> H+ + NADH + Trans Dodec 2 enoyl CoA in the cytosol. Acyl CoA dehydrogenase  dodecanoyl CoA, encoded by JX_bin_27_GM000762. MetaNetX MNXR95314.
- (S)-3-Hydroxydodecanoyl-CoA <=> H2O + Trans Dodec 2 enoyl CoA in the cytosol. 3 hydroxyacyl CoA dehydratase  3 hydroxydodecanoyl CoA (EC 4.2.1.17, 4.2.1.74), encoded by JX_bin_27_GM000763 or JX_bin_27_GM000871. Rhea 31075, 31076; KEGG R04170; MetaNetX MNXR97890.
- NAD+ + Palmitoyl-CoA (n-C16:0CoA) <=> H+ + Trans-Hexadec-2-enoyl-CoA + NADH in the cytosol. Acyl-CoA dehydrogenase (hexadecanoyl-CoA), encoded by JX_bin_27_GM000762. Rhea 46072, 46073; MetaNetX MNXR95316.
- Acetoacetyl-CoA + H+ + NADH <=> S 3 Hydroxybutyryl CoA + NAD+ in the cytosol. 3 hydroxyacyl CoA dehydrogenase  acetoacetyl CoA (EC 1.1.1.35), encoded by JX_bin_27_GM000909. Rhea 30799, 30800; KEGG R01975; MetaNetX MNXR100541.
- S 3 Hydroxybutyryl CoA <=> Crotonoyl-CoA + H2O in the cytosol. 3 hydroxyacyl CoA dehydratase  3 hydroxybutanoyl CoA (EC 4.2.1.150, 4.2.1.17, 4.2.1.55), encoded by JX_bin_27_GM000763 or JX_bin_27_GM000871. Rhea 26558, 26559; KEGG R03026; MetaNetX MNXR97883.
- Acetyl-CoA + 17 H+ + 6 Malonyl CoA + 12 NADPH => 6 CO2 + 7 CoA + 5 H2O + 12 NADP+ + Tetradecanoate (n-C14:0) in the cytosol. B-ketoacyl synthetase (n-C14:0) (EC 2.3.1.41), encoded by (JX_bin_27_GM000340 and JX_bin_27_GM001058 and JX_bin_27_GM001059 and JX_bin_27_GM001061) or (JX_bin_27_GM001058 and JX_bin_27_GM001059 and JX_bin_27_GM001061 and JX_bin_27_GM001699). MetaNetX MNXR100917.

Genes: JX_bin_27_GM000762, JX_bin_27_GM000763, JX_bin_27_GM000871, JX_bin_27_GM000909, JX_bin_27_GM000340, JX_bin_27_GM001058, JX_bin_27_GM001059, JX_bin_27_GM001061, JX_bin_27_GM001699

Subsystem: Lipids